One subsystem of new_model_v3 (LewisLabUCSD/celegans_reconciliation), a genome-scale metabolic model of an organism or community that the file does not name: 442 reactions and 59 genes (part 1 of 2).

1. Isovaleryl-CoA transport
   Isovaleryl-CoA [cytosol] ⇌ Isovaleryl-CoA [mitochondrion]
   Genes: TBD

2. gluconate transport
   D-Gluconate [extracellular space] ⇌ D-Gluconate [cytosol]
   Genes: ND

3. thiamine uptake
   Thiamin [extracellular space] ⇌ Thiamin [cytosol]
   Genes: TBD

4. Thiamin transport
   Thiamin [cytosol] → Thiamin [mitochondrion]
   Genes: ND

5. thiamine transport to mitochondria
   Thiamine diphosphate [cytosol] → Thiamine diphosphate [mitochondrion]
   Genes: ND

6. riboflavin transport in via proton symport
   Riboflavin [extracellular space] → Riboflavin [cytosol]
   Genes: Y47D7A.16 or Y47D7A.14

7. Riboflavin transport
   Riboflavin [cytosol] ⇌ Riboflavin [mitochondrion]
   Genes: ND

8. 2-hydroxyglutarate transport
   (S)-2-Hydroxyglutarate [cytosol] ⇌ (S)-2-Hydroxyglutarate [extracellular space]
   Genes: TBD

9. sedoheptulose transport
   sedoheptulose [cytosol] ⇌ sedoheptulose [extracellular space]
   Genes: ND

10. molybdate transport
   ATP [cytosol] + H2O [cytosol] + Molybdate [extracellular space] → ADP [cytosol] + H+ [cytosol] + Phosphate [cytosol] + Molybdate [cytosol]
   Genes: ND

11. beta carotene transport
   beta-Carotene [cytosol] ⇌ beta-Carotene [extracellular space]
   Genes: ND

12. transport of N-acetyl ornithine
   N-acetyl-L-ornithine [extracellular space] → N-acetyl-L-ornithine [cytosol]
   Genes: ND

13. 2-Hydroxyphenylacetate transport
   2-Hydroxyphenylacetate [cytosol] → 2-Hydroxyphenylacetate [extracellular space]
   Genes: ND

14. Phenethylamine transport
   Phenethylamine [cytosol] → Phenethylamine [extracellular space]
   Genes: ND

15. 2-Phenylacetamide transport
   2-Phenylacetamide [cytosol] → 2-Phenylacetamide [extracellular space]
   Genes: ND

16. 2-Hydroxy-3-phenylpropenoate transport
   enol-Phenylpyruvate [cytosol] → enol-Phenylpyruvate [extracellular space]
   Genes: ND

17. all-trans-Nonaprenyl diphosphate transport into mitochondria
   all-trans-Nonaprenyl diphosphate [cytosol] ⇌ all-trans-Nonaprenyl diphosphate [mitochondrion]
   Genes: ND

18. propionate transport into and out of cytosol
   Propionate (n-C3:0) [extracellular space] ⇌ Propionate (n-C3:0) [cytosol]
   Genes: ND

19. propionate transfer between mitochondria and cytosol
   Propionate (n-C3:0) [cytosol] ⇌ Propionate (n-C3:0) [mitochondrion]
   Genes: ND

20. hydroxide transport
   hydroxide ion [cytosol] ⇌ hydroxide ion [extracellular space]
   Genes: NA

21. 5-Formyltetrahydrofolate and hydroxide ion transport
   hydroxide ion [cytosol] + 5-Formyltetrahydrofolate [extracellular space] ⇌ hydroxide ion [extracellular space] + 5-Formyltetrahydrofolate [cytosol]
   Genes: ND

22. 5,6,7,8-Tetrahydrofolate and hydroxide ion transport
   hydroxide ion [cytosol] + 5,6,7,8-Tetrahydrofolate [extracellular space] ⇌ 5,6,7,8-Tetrahydrofolate [cytosol] + hydroxide ion [extracellular space]
   Genes: ND

23. 5,6,7,8-Tetrahydrofolate transport
   5,6,7,8-Tetrahydrofolate [cytosol] ⇌ 5,6,7,8-Tetrahydrofolate [mitochondrion]
   Genes: ND

24. Bacterial ubiquinone transport (cytosol/mitochondria)
   Ubiquinone-8 [cytosol] ⇌ Ubiquinone-8 [mitochondrion]
   Genes: TBD

25. cellobiose transport
   Cellobiose [cytosol] ⇌ Cellobiose [extracellular space]
   Genes: ND

26. cholestenoate transport
   7alpha-Hydroxy-3-oxo-4-cholestenoate [extracellular space] ⇌ 7alpha-Hydroxy-3-oxo-4-cholestenoate [cytosol]
   Genes: ND

27. cholestenoate transport (cytosol/mitochondria)
   7alpha-Hydroxy-3-oxo-4-cholestenoate [cytosol] ⇌ 7alpha-Hydroxy-3-oxo-4-cholestenoate [mitochondrion]
   Genes: ND

28. Lactose transport via proton symport
   Lactose [extracellular space] ⇌ Lactose [cytosol]
   Genes: ND

29. glucuronic acid transport
   D-Glucuronate [extracellular space] ⇌ D-Glucuronate [cytosol]
   Genes: ND

30. glucaric acid transport
   D-Glucarate [extracellular space] ⇌ D-Glucarate [cytosol]
   Genes: ND

31. glycolate transport via proton symport, reversible
   glycolate [extracellular space] ⇌ glycolate [cytosol]
   Genes: ND

32. trimethylamine transport
   trimethylamine [extracellular space] ⇌ trimethylamine [cytosol]
   Genes: ND

33. atp transport into mitochondria
   ATP [cytosol] + Phosphate [mitochondrion] → Phosphate [cytosol] + ATP [mitochondrion]
   Genes: ND

34. methylglyoxal transport
   Methylglyoxal [cytosol] → Methylglyoxal [mitochondrion]
   Genes: TBD

35. iron transport (cytosol/mitochondria)
   Fe3+ [cytosol] ⇌ Fe3+ [mitochondrion]
   Genes: ND

36. D-3-Amino-isobutanoate transport (cytosol/mitochondria)
   D-3-Amino-isobutanoate [cytosol] ⇌ D-3-Amino-isobutanoate [mitochondrion]
   Genes: ND

37. propanediol transport
   Propylene glycol [extracellular space] ⇌ Propylene glycol [cytosol]
   Genes: ND

38. Trimethyl lysine transport to mitochondria
   N6,N6,N6-Trimethyl-L-lysine [cytosol] ⇌ N6,N6,N6-Trimethyl-L-lysine [mitochondrion]
   Genes: TBD

39. 3-hydroxy trimethyl lysine transport from mitochondria
   3-Hydroxy-N6,N6,N6-trimethyl-L-lysine [cytosol] ⇌ 3-Hydroxy-N6,N6,N6-trimethyl-L-lysine [mitochondrion]
   Genes: TBD

40. selenite transport
   Selenite [cytosol] ⇌ Selenite [extracellular space]
   Genes: TBD

41. L-sulfolactate transport
   L-sulfolactate [cytosol] ⇌ L-sulfolactate [mitochondrion]
   Genes: ND

42. L-sulfolactate transport (cytosol to extracellular)
   L-sulfolactate [cytosol] → L-sulfolactate [extracellular space]
   Genes: ND

43. Selenocysteine transport
   Selenocysteine [cytosol] ⇌ Selenocysteine [extracellular space]
   Genes: ND

44. FMN transport into cytoplasm
   FMN [extracellular space] → FMN [cytosol]
   Genes: ND

45. L-allo-threonine transport
   L-Allo-threonine [cytosol] ⇌ L-Allo-threonine [extracellular space]
   Genes: ND

46. Selenomethionine transport
   L-Selenomethionine [extracellular space] → L-Selenomethionine [cytosol]
   Genes: ND

47. 1-Acyl-sn-glycero-3-phosphoglycerol transport
   1-Acyl-sn-glycero-3-phosphoglycerol [extracellular space] → 1-Acyl-sn-glycero-3-phosphoglycerol [cytosol]
   Genes: ND

48. 1-Acyl-sn-glycero-3-phosphoserine transport
   1-Acyl-sn-glycero-3-phosphoserine [extracellular space] → 1-Acyl-sn-glycero-3-phosphoserine [cytosol]
   Genes: ND

49. Bacterial ubiquinone uptake
   Ubiquinone-8 [cytosol] ⇌ Ubiquinone-8 [extracellular space]
   Genes: TBD

50. N-acetylglucosamine uptake
   N-Acetyl-D-glucosamine [cytosol] ⇌ N-Acetyl-D-glucosamine [extracellular space]
   Genes: TBD

51. proton transport
   H+ [cytosol] ⇌ H+ [extracellular space]
   Genes: NA

52. Trehalose transport
   Trehalose [cytosol] ⇌ Trehalose [extracellular space]
   Genes: TBD

53. xanthurenate transport
   Xanthurenic acid [cytosol] ⇌ Xanthurenic acid [extracellular space]
   Genes: ND

54. folate transport
   Folate [cytosol] ⇌ Folate [extracellular space]
   Genes: C06H2.4

55. glucose transport
   D-Glucose [cytosol] ⇌ D-Glucose [extracellular space]
   Genes: H17B01.1

56. Indole-3-acetate transport
   Indole-3-acetate [cytosol] ⇌ Indole-3-acetate [extracellular space]
   Genes: ND

57. Stachyose transport
   Stachyose [cytosol] ⇌ Stachyose [extracellular space]
   Genes: ND

58. Methylhistamine transport
   N-Methylhistamine [cytosol] ⇌ N-Methylhistamine [extracellular space]
   Genes: ND

59. 5-Hydroxyindoleacetate transport
   5-Hydroxyindoleacetate [cytosol] ⇌ 5-Hydroxyindoleacetate [extracellular space]
   Genes: ND

60. testosterone transport
   Testosterone [cytosol] ⇌ Testosterone [extracellular space]
   Genes: ND

61. N-acetylgalactosamine transport
   N-Acetyl-D-galactosamine [cytosol] ⇌ N-Acetyl-D-galactosamine [extracellular space]
   Genes: ND

62. L-Histidine transport
   L-Histidine [extracellular space] ⇌ L-Histidine [cytosol]
   Genes: ND

63. L-Histidine transport
   L-Histidine [mitochondrion] ⇌ L-Histidine [cytosol]
   Genes: ND

64. Phosphate transport
   Phosphate [extracellular space] ⇌ Phosphate [cytosol]
   Genes: ND

65. Fumarate transport
   Fumarate [extracellular space] ⇌ Fumarate [cytosol]
   Genes: ND

66. Thiosulfate and Fumarate transport
   Fumarate [cytosol] + Thiosulfate [mitochondrion] ⇌ Fumarate [mitochondrion] + Thiosulfate [cytosol]
   Genes: ND or K11G12.5

67. Phosphate and Fumarate transport
   Phosphate [mitochondrion] + Fumarate [cytosol] ⇌ Phosphate [cytosol] + Fumarate [mitochondrion]
   Genes: ND or K11G12.5

68. Sulfite and Fumarate transport
   Fumarate [cytosol] + Sulfite [mitochondrion] ⇌ Fumarate [mitochondrion] + Sulfite [cytosol]
   Genes: ND or K11G12.5

69. Fumarate and Sulfate transport
   Fumarate [cytosol] + Sulfate [mitochondrion] ⇌ Fumarate [mitochondrion] + Sulfate [cytosol]
   Genes: ND or K11G12.5

70. Succinate and Fumarate transport
   Fumarate [mitochondrion] + Succinate [cytosol] → Succinate [mitochondrion] + Fumarate [cytosol]
   Genes: ND

71. Mixed transport
   Fumarate [cytosol] + Flavin adenine dinucleotide reduced [mitochondrion] → Flavin adenine dinucleotide oxidized [mitochondrion] + Succinate [cytosol]
   Genes: ND

72. Succinate transport
   Succinate [extracellular space] ⇌ Succinate [cytosol]
   Genes: ND

73. Succinate and L-Malate transport
   Succinate [mitochondrion] + L-Malate [cytosol] ⇌ L-Malate [mitochondrion] + Succinate [cytosol]
   Genes: ND

74. Sulfite and L-Malate transport
   Sulfite [mitochondrion] + L-Malate [cytosol] ⇌ L-Malate [mitochondrion] + Sulfite [cytosol]
   Genes: ND or K11G12.5

75. Thiosulfate and L-Malate transport
   Thiosulfate [mitochondrion] + L-Malate [cytosol] ⇌ L-Malate [mitochondrion] + Thiosulfate [cytosol]
   Genes: ND or K11G12.5

76. Phosphate and L-Malate transport
   Phosphate [mitochondrion] + L-Malate [cytosol] ⇌ Phosphate [cytosol] + L-Malate [mitochondrion]
   Genes: ND or K11G12.5

77. L-Malate and Citrate transport
   Citrate [cytosol] + L-Malate [mitochondrion] ⇌ Citrate [mitochondrion] + L-Malate [cytosol]
   Genes: ND or K11H3.3

78. Phosphoenolpyruvate and Citrate transport
   Citrate [cytosol] + Phosphoenolpyruvate [mitochondrion] ⇌ Phosphoenolpyruvate [cytosol] + Citrate [mitochondrion]
   Genes: ND or K11H3.3

79. Isocitrate and Citrate transport
   Citrate [cytosol] + Isocitrate [mitochondrion] ⇌ Citrate [mitochondrion] + Isocitrate [cytosol]
   Genes: ND

80. L-Malate transport
   L-Malate [extracellular space] ⇌ L-Malate [cytosol]
   Genes: ND

81. L-Malate and Sulfate transport
   L-Malate [cytosol] + Sulfate [mitochondrion] ⇌ L-Malate [mitochondrion] + Sulfate [cytosol]
   Genes: ND or K11G12.5

82. 2-Oxoglutarate and L-Malate transport
   2-Oxoglutarate [mitochondrion] + L-Malate [cytosol] ⇌ 2-Oxoglutarate [cytosol] + L-Malate [mitochondrion]
   Genes: ND or B0432.4

83. 2-oxoadipate shuttle (cytosol/mitochondria)
   2-Oxoglutarate [mitochondrion] + 2-Oxoadipate [cytosol] ⇌ 2-Oxoglutarate [cytosol] + 2-Oxoadipate [mitochondrion]
   Genes: ND or R11.1

84. 2-Oxoadipate transport
   2-Oxoadipate [mitochondrion] → 2-Oxoadipate [cytosol]
   Genes: ND

85. 2-Oxoglutarate transport
   2-Oxoglutarate [extracellular space] ⇌ 2-Oxoglutarate [cytosol]
   Genes: ND

86. Sodium and Sulfate transport
   2 Sodium [extracellular space] + Sulfate [extracellular space] ⇌ Sulfate [cytosol] + 2 Sodium [cytosol]
   Genes: ND

87. Sodium and Sulfate transport
   3 Sodium [extracellular space] + Sulfate [extracellular space] ⇌ Sulfate [cytosol] + 3 Sodium [cytosol]
   Genes: ND

88. Thiosulfate and Sodium transport
   3 Sodium [extracellular space] + Thiosulfate [extracellular space] ⇌ Thiosulfate [cytosol] + 3 Sodium [cytosol]
   Genes: ND

89. Succinate and Phosphate transport
   Phosphate [mitochondrion] + Succinate [cytosol] ⇌ Phosphate [cytosol] + Succinate [mitochondrion]
   Genes: ND or K11G12.5

90. L-Lysine transport
   L-Lysine [extracellular space] ⇌ L-Lysine [cytosol]
   Genes: ND

91. L-Lysine transport
   L-Lysine [cytosol] ⇌ L-Lysine [mitochondrion]
   Genes: ND or T10F2.2

92. Xanthine transport
   Xanthine [extracellular space] ⇌ Xanthine [cytosol]
   Genes: ND

93. dATP and ADP transport
   ADP [mitochondrion] + dATP [cytosol] → ADP [cytosol] + dATP [mitochondrion]
   Genes: ND or C42C1.10

94. dATP and ATP transport
   ATP [mitochondrion] + dATP [cytosol] → ATP [cytosol] + dATP [mitochondrion]
   Genes: ND or C42C1.10

95. Octanoyl-CoA (n-C8:0CoA) transport
   Octanoyl-CoA (n-C8:0CoA) [cytosol] → Octanoyl-CoA (n-C8:0CoA) [mitochondrion]
   Genes: ND

96. CDP diacylglycerol  transport
   CDP diacylglycerol [cytosol] ⇌ CDP diacylglycerol [mitochondrion]
   Genes: ND

97. beta-Alanine transport
   beta-Alanine [cytosol] ⇌ beta-Alanine [mitochondrion]
   Genes: ND

98. octadecanoate (n-C18:0) transport
   octadecanoate (n-C18:0) [extracellular space] ⇌ octadecanoate (n-C18:0) [cytosol]
   Genes: ND or C01G6.1 or F32A5.5 or K02G10.7 or M02F4.8 or Y69E1A.7

99. Urea transport
   Urea [extracellular space] ⇌ Urea [cytosol]
   Genes: ND

100. Deoxyinosine transport
   Deoxyinosine [extracellular space] ⇌ Deoxyinosine [cytosol]
   Genes: ND

101. D-Fructose transport
   D-Fructose [extracellular space] ⇌ D-Fructose [cytosol]
   Genes: ND

102. Androsterone transport
   Androsterone [extracellular space] ⇌ Androsterone [cytosol]
   Genes: ND

103. L-Isoleucine transport
   L-Isoleucine [extracellular space] ⇌ L-Isoleucine [cytosol]
   Genes: ND

104. L-Isoleucine transport
   L-Isoleucine [cytosol] ⇌ L-Isoleucine [mitochondrion]
   Genes: ND

105. L-Valine transport
   L-Valine [extracellular space] ⇌ L-Valine [cytosol]
   Genes: ND

106. L-Valine transport
   L-Valine [cytosol] ⇌ L-Valine [mitochondrion]
   Genes: ND

107. Fe2+ transport
   Fe2+ [extracellular space] → Fe2+ [cytosol]
   Genes: ND

108. Fe2+ transport
   Fe2+ [cytosol] → Fe2+ [mitochondrion]
   Genes: ND

109. Hydrogen cyanide transport
   Hydrogen cyanide [extracellular space] ⇌ Hydrogen cyanide [cytosol]
   Genes: ND

110. Hydrogen cyanide transport
   Hydrogen cyanide [cytosol] ⇌ Hydrogen cyanide [mitochondrion]
   Genes: ND

111. L-Glutamate transport
   L-Glutamate [extracellular space] ⇌ L-Glutamate [cytosol]
   Genes: ND

112. L-Glutamate transport
   L-Glutamate [cytosol] ⇌ L-Glutamate [mitochondrion]
   Genes: ND or F20D1.9 or F55G1.5 or K02F3.2

113. Xanthosine transport
   Xanthosine [extracellular space] → Xanthosine [cytosol]
   Genes: ND

114. Putrescine transport
   Putrescine [extracellular space] → Putrescine [cytosol]
   Genes: ND

115. (R)-Pantothenate transport
   (R)-Pantothenate [extracellular space] ⇌ (R)-Pantothenate [cytosol]
   Genes: ND

116. Formate transport
   Formate [mitochondrion] ⇌ Formate [cytosol]
   Genes: ND

117. Formate transport
   Formate [extracellular space] ⇌ Formate [cytosol]
   Genes: ND

118. Pyridoxal 5'-phosphate transport
   Pyridoxal 5-phosphate [cytosol] ⇌ Pyridoxal 5-phosphate [mitochondrion]
   Genes: ND

119. Aminoacetone transport
   Aminoacetone [mitochondrion] → Aminoacetone [cytosol]
   Genes: ND

120. dGTP and ATP transport
   ATP [mitochondrion] + dGTP [cytosol] → ATP [cytosol] + dGTP [mitochondrion]
   Genes: ND or C42C1.10

121. 10-Formyltetrahydrofolate transport
   10-Formyltetrahydrofolate [cytosol] ⇌ 10-Formyltetrahydrofolate [mitochondrion]
   Genes: ND

122. Glycine betaine and Sodium transport
   2 Sodium [extracellular space] + Glycine betaine [extracellular space] ⇌ 2 Sodium [cytosol] + Glycine betaine [cytosol]
   Genes: ND

123. Glycine betaine transport
   Glycine betaine [mitochondrion] ⇌ Glycine betaine [cytosol]
   Genes: ND

124. Choline transport
   Choline [extracellular space] ⇌ Choline [cytosol]
   Genes: ND or C48D1.3

125. Choline transport
   Choline [cytosol] ⇌ Choline [mitochondrion]
   Genes: ND

126. L-Phenylalanine transport
   L-Phenylalanine [extracellular space] ⇌ L-Phenylalanine [cytosol]
   Genes: ND

127. L-Phenylalanine transport
   L-Phenylalanine [mitochondrion] ⇌ L-Phenylalanine [cytosol]
   Genes: ND

128. Guanine transport
   Guanine [extracellular space] ⇌ Guanine [cytosol]
   Genes: ND

129. Guanine transport
   Guanine [cytosol] ⇌ Guanine [mitochondrion]
   Genes: ND

130. D-3-Amino-isobutanoate transport
   D-3-Amino-isobutanoate [cytosol] → D-3-Amino-isobutanoate [extracellular space]
   Genes: ND

131. Dehydroascorbate transport
   Dehydroascorbate [extracellular space] ⇌ Dehydroascorbate [cytosol]
   Genes: ND

132. Methanol transport
   Methanol [extracellular space] ⇌ Methanol [cytosol]
   Genes: ND

133. 5alpha-Dihydrotestosterone transport
   5alpha-Dihydrotestosterone [extracellular space] ⇌ 5alpha-Dihydrotestosterone [cytosol]
   Genes: ND

134. 7-alpha,25-Dihydroxycholesterol transport
   7-alpha,25-Dihydroxycholesterol [cytosol] ⇌ 7-alpha,25-Dihydroxycholesterol [extracellular space]
   Genes: ND

135. Sphinganine 1-phosphate transport
   Sphinganine 1-phosphate [cytosol] ⇌ Sphinganine 1-phosphate [extracellular space]
   Genes: ND

136. Ethanol transport
   Ethanol [extracellular space] ⇌ Ethanol [cytosol]
   Genes: ND

137. Ethanol transport
   Ethanol [cytosol] ⇌ Ethanol [mitochondrion]
   Genes: ND

138. O2 transport
   O2 [extracellular space] ⇌ O2 [cytosol]
   Genes: ND

139. Acetaldehyde transport
   Acetaldehyde [extracellular space] ⇌ Acetaldehyde [cytosol]
   Genes: ND

140. Acetaldehyde transport
   Acetaldehyde [mitochondrion] ⇌ Acetaldehyde [cytosol]
   Genes: ND

141. L-Proline transport
   L-Proline [extracellular space] ⇌ L-Proline [cytosol]
   Genes: ND

142. L-Proline transport
   L-Proline [cytosol] ⇌ L-Proline [mitochondrion]
   Genes: ND

143. L-Lactate transport
   L-Lactate [extracellular space] ⇌ L-Lactate [cytosol]
   Genes: ND or C49F8.2

144. L-Lactate transport
   L-Lactate [cytosol] ⇌ L-Lactate [mitochondrion]
   Genes: ND

145. Xylitol transport
   Xylitol [extracellular space] ⇌ Xylitol [cytosol]
   Genes: ND

146. Glycine transport
   Glycine [extracellular space] ⇌ Glycine [cytosol]
   Genes: ND

147. Glycine transport
   Glycine [cytosol] ⇌ Glycine [mitochondrion]
   Genes: ND

148. L-Carnitine transport
   L-Carnitine [extracellular space] ⇌ L-Carnitine [cytosol]
   Genes: ND

149. Glycerol transport
   Glycerol [cytosol] ⇌ Glycerol [extracellular space]
   Genes: ND

150. Pyridoxamine 5'-phosphate transport
   Pyridoxamine 5-phosphate [cytosol] ⇌ Pyridoxamine 5-phosphate [mitochondrion]
   Genes: ND

151. dGTP and ADP transport
   ADP [mitochondrion] + dGTP [cytosol] → ADP [cytosol] + dGTP [mitochondrion]
   Genes: ND or C42C1.10

152. Hydrogen peroxide transport
   Hydrogen peroxide [cytosol] ⇌ Hydrogen peroxide [mitochondrion]
   Genes: ND

153. Nicotinate transport
   Nicotinate [extracellular space] → Nicotinate [cytosol]
   Genes: ND

154. Ammonium transport
   Ammonium [cytosol] ⇌ Ammonium [extracellular space]
   Genes: ND

155. Hexadecanoate (n-C16:0) transport
   Hexadecanoate (n-C16:0) [extracellular space] ⇌ Hexadecanoate (n-C16:0) [cytosol]
   Genes: ND or C01G6.1 or F32A5.5 or K02G10.7 or M02F4.8 or Y69E1A.7

156. Deoxycytidine transport
   Deoxycytidine [extracellular space] ⇌ Deoxycytidine [cytosol]
   Genes: ND

157. 7,8-Dihydrofolate transport
   7,8-Dihydrofolate [cytosol] ⇌ 7,8-Dihydrofolate [mitochondrion]
   Genes: ND

158. Riboflavin transport
   ATP [cytosol] + H2O [cytosol] + Riboflavin [extracellular space] → ADP [cytosol] + H+ [cytosol] + Phosphate [cytosol] + Riboflavin [cytosol]
   Genes: ND

159. CO2 transport
   CO2 [cytosol] ⇌ CO2 [mitochondrion]
   Genes: ND

160. Hydroxymethylglutaryl-CoA transport
   Hydroxymethylglutaryl-CoA [cytosol] ⇌ Hydroxymethylglutaryl-CoA [mitochondrion]
   Genes: ND

161. L-Glutamine transport
   L-Glutamine [extracellular space] ⇌ L-Glutamine [cytosol]
   Genes: ND

162. L-Glutamine transport
   L-Glutamine [cytosol] → L-Glutamine [mitochondrion]
   Genes: ND

163. D-Sorbitol transport
   D-Sorbitol [extracellular space] ⇌ D-Sorbitol [cytosol]
   Genes: ND

164. Sulfate transport
   Sulfate [extracellular space] → Sulfate [cytosol]
   Genes: ND

165. Pyridoxine transport
   Pyridoxine [extracellular space] ⇌ Pyridoxine [cytosol]
   Genes: ND

166. L-Carnitine transport
   L-Carnitine [mitochondrion] → L-Carnitine [cytosol]
   Genes: ND or F49E8.5

167. Cys-Gly transport
   Cys-Gly [extracellular space] → Cys-Gly [cytosol]
   Genes: ND or F56F4.5

168. glycocholate transport
   glycocholate [extracellular space] ⇌ glycocholate [cytosol]
   Genes: ND

169. L-erythro-4-Hydroxyglutamate transport
   L-erythro-4-Hydroxyglutamate [cytosol] ⇌ L-erythro-4-Hydroxyglutamate [mitochondrion]
   Genes: ND

170. L-Methionine transport
   L-Methionine [mitochondrion] ⇌ L-Methionine [cytosol]
   Genes: ND

171. L-Methionine transport
   L-Methionine [extracellular space] ⇌ L-Methionine [cytosol]
   Genes: ND

172. 5-Phospho-alpha-D-ribose 1-diphosphate transport
   5-Phospho-alpha-D-ribose 1-diphosphate [cytosol] ⇌ 5-Phospho-alpha-D-ribose 1-diphosphate [mitochondrion]
   Genes: ND

173. Glycerol 3-phosphate transport
   Glycerol 3-phosphate [cytosol] → Glycerol 3-phosphate [mitochondrion]
   Genes: ND

174. dUTP and ADP transport
   ADP [mitochondrion] + dUTP [cytosol] → ADP [cytosol] + dUTP [mitochondrion]
   Genes: ND or C42C1.10

175. Glycerol transport
   Glycerol [cytosol] ⇌ Glycerol [mitochondrion]
   Genes: ND

176. ADP and ATP transport
   ADP [cytosol] + ATP [mitochondrion] → ATP [cytosol] + ADP [mitochondrion]
   Genes: ND or K01H12.2 or T01B11.4 or T27E9.1 or W02D3.6

177. 3alpha,7alpha,12alpha-Trihydroxy-5beta-cholestane transport
   3alpha,7alpha,12alpha-Trihydroxy-5beta-cholestane [cytosol] ⇌ 3alpha,7alpha,12alpha-Trihydroxy-5beta-cholestane [mitochondrion]
   Genes: ND

178. Retinoate transport
   Retinoate [cytosol] ⇌ Retinoate [extracellular space]
   Genes: ND

179. Urate transport
   Urate [cytosol] → Urate [extracellular space]
   Genes: ND

180. Ornithine transport
   Ornithine [mitochondrion] ⇌ Ornithine [cytosol]
   Genes: ND or T10F2.2

181. Ornithine transport
   Ornithine [extracellular space] ⇌ Ornithine [cytosol]
   Genes: ND or B0454.6 or C50D2.2 or F23F1.6

182. O2 transport
   O2 [cytosol] ⇌ O2 [mitochondrion]
   Genes: ND

183. H2O transport
   H2O [cytosol] ⇌ H2O [mitochondrion]
   Genes: ND or C32C4.2 or F40F9.9

184. O-Acetylcarnitine transport
   O-Acetylcarnitine [cytosol] → O-Acetylcarnitine [mitochondrion]
   Genes: ND or F49E8.5

185. D-Glucosamine transport
   D-Glucosamine [extracellular space] ⇌ D-Glucosamine [cytosol]
   Genes: ND

186. 3',5'-Cyclic GMP transport
   ATP [cytosol] + H2O [cytosol] + 3,5-Cyclic GMP [cytosol] → ADP [cytosol] + H+ [cytosol] + Phosphate [cytosol] + 3,5-Cyclic GMP [extracellular space]
   Genes: ND

187. FMN and Flavin adenine dinucleotide oxidized transport
   Flavin adenine dinucleotide oxidized [cytosol] + FMN [mitochondrion] → Flavin adenine dinucleotide oxidized [mitochondrion] + FMN [cytosol]
   Genes: ND

188. Prostaglandin E2 transport
   Prostaglandin E2 [extracellular space] ⇌ Prostaglandin E2 [cytosol]
   Genes: ND

189. Hydrogen peroxide transport
   Hydrogen peroxide [extracellular space] ⇌ Hydrogen peroxide [cytosol]
   Genes: ND

190. linoleic acid (all cis C18:2) n-6 transport
   linoleic acid (all cis C18:2) n-6 [extracellular space] ⇌ linoleic acid (all cis C18:2) n-6 [cytosol]
   Genes: ND

191. Retinol transport
   all-trans-retinol [extracellular space] → all-trans-retinol [cytosol]
   Genes: ND

192. 3-mercaptolactate-cysteine disulfide transport
   3-mercaptolactate-cysteine disulfide [cytosol] → 3-mercaptolactate-cysteine disulfide [extracellular space]
   Genes: ND

193. Thymine transport
   Thymine [extracellular space] ⇌ Thymine [cytosol]
   Genes: ND

194. Phosphatidylethanolamine (bacteria) transport
   ATP [cytosol] + H2O [cytosol] + Phosphatidylethanolamine (bacteria) [extracellular space] → ADP [cytosol] + H+ [cytosol] + Phosphate [cytosol] + Phosphatidylethanolamine (bacteria) [cytosol]
   Genes: ND

195. Phosphatidylethanolamine (bacteria) transport
   Phosphatidylethanolamine (bacteria) [cytosol] ⇌ Phosphatidylethanolamine (bacteria) [mitochondrion]
   Genes: ND

196. Phosphatidylethanolamine transport
   ATP [cytosol] + H2O [cytosol] + Phosphatidylethanolamine [extracellular space] → ADP [cytosol] + H+ [cytosol] + Phosphate [cytosol] + Phosphatidylethanolamine [cytosol]
   Genes: ND

197. Phosphatidylethanolamine transport
   Phosphatidylethanolamine [cytosol] ⇌ Phosphatidylethanolamine [mitochondrion]
   Genes: ND

198. Uracil transport
   Uracil [extracellular space] ⇌ Uracil [cytosol]
   Genes: ND

199. Peptide transport
   Peptide [extracellular space] → Peptide [cytosol]
   Genes: ND

200. Random peptide (special aminoacid carrier) transport
   Random peptide (special aminoacid carrier) [extracellular space] → Random peptide (special aminoacid carrier) [cytosol]
   Genes: ND

201. Citrate transport
   Citrate [extracellular space] ⇌ Citrate [cytosol]
   Genes: ND

202. dTTP transport
   dTTP [extracellular space] ⇌ dTTP [cytosol]
   Genes: ND

203. dTTP and ADP transport
   ADP [mitochondrion] + dTTP [cytosol] → ADP [cytosol] + dTTP [mitochondrion]
   Genes: ND

204. dTTP and dGDP transport
   dTTP [cytosol] + dGDP [mitochondrion] → dGDP [cytosol] + dTTP [mitochondrion]
   Genes: ND

205. dGDP and dADP transport
   dGDP [cytosol] + dADP [mitochondrion] → dADP [cytosol] + dGDP [mitochondrion]
   Genes: ND or C42C1.10

206. dADP and ADP transport
   ADP [mitochondrion] + dADP [cytosol] → ADP [cytosol] + dADP [mitochondrion]
   Genes: ND or C42C1.10

207. dADP and dCTP transport
   dCTP [cytosol] + dADP [mitochondrion] → dADP [cytosol] + dCTP [mitochondrion]
   Genes: ND or C42C1.10

208. dTDP and dADP transport
   dADP [cytosol] + dTDP [mitochondrion] → dTDP [cytosol] + dADP [mitochondrion]
   Genes: ND or C42C1.10

209. dUTP and dADP transport
   dUTP [cytosol] + dADP [mitochondrion] → dADP [cytosol] + dUTP [mitochondrion]
   Genes: ND or C42C1.10

210. dADP and dCDP transport
   dADP [cytosol] + dCDP [mitochondrion] → dCDP [cytosol] + dADP [mitochondrion]
   Genes: ND or C42C1.10

211. dTDP and dADP transport
   dTDP [cytosol] + dADP [mitochondrion] → dADP [cytosol] + dTDP [mitochondrion]
   Genes: ND or C42C1.10

212. dGDP and dADP transport
   dADP [cytosol] + dGDP [mitochondrion] → dGDP [cytosol] + dADP [mitochondrion]
   Genes: ND or C42C1.10

213. dGTP and dADP transport
   dGTP [cytosol] + dADP [mitochondrion] → dADP [cytosol] + dGTP [mitochondrion]
   Genes: ND or C42C1.10

214. dADP and ATP transport
   ATP [mitochondrion] + dADP [cytosol] → ATP [cytosol] + dADP [mitochondrion]
   Genes: ND or C42C1.10

215. dADP and dCDP transport
   dCDP [cytosol] + dADP [mitochondrion] → dADP [cytosol] + dCDP [mitochondrion]
   Genes: ND or C42C1.10

216. dUDP and dADP transport
   dADP [cytosol] + dUDP [mitochondrion] → dUDP [cytosol] + dADP [mitochondrion]
   Genes: ND or C42C1.10

217. dTTP and dADP transport
   dTTP [cytosol] + dADP [mitochondrion] → dADP [cytosol] + dTTP [mitochondrion]
   Genes: ND

218. dADP and dATP transport
   dATP [cytosol] + dADP [mitochondrion] → dADP [cytosol] + dATP [mitochondrion]
   Genes: ND

219. dUDP and dADP transport
   dUDP [cytosol] + dADP [mitochondrion] → dADP [cytosol] + dUDP [mitochondrion]
   Genes: ND or C42C1.10

220. dUDP and dATP transport
   dATP [cytosol] + dUDP [mitochondrion] → dUDP [cytosol] + dATP [mitochondrion]
   Genes: ND

221. dTDP and dUDP transport
   dUDP [cytosol] + dTDP [mitochondrion] → dTDP [cytosol] + dUDP [mitochondrion]
   Genes: ND or C42C1.10

222. dTDP and ATP transport
   ATP [mitochondrion] + dTDP [cytosol] → ATP [cytosol] + dTDP [mitochondrion]
   Genes: ND or C42C1.10

223. dTDP and dATP transport
   dATP [cytosol] + dTDP [mitochondrion] → dTDP [cytosol] + dATP [mitochondrion]
   Genes: ND

224. dTDP and dUDP transport
   dTDP [cytosol] + dUDP [mitochondrion] → dUDP [cytosol] + dTDP [mitochondrion]
   Genes: ND or C42C1.10

225. dTDP and dCDP transport
   dCDP [cytosol] + dTDP [mitochondrion] → dTDP [cytosol] + dCDP [mitochondrion]
   Genes: ND or C42C1.10

226. dGDP and dCDP transport
   dGDP [cytosol] + dCDP [mitochondrion] → dCDP [cytosol] + dGDP [mitochondrion]
   Genes: ND or C42C1.10

Subsystem: Transport